Metabolic pathways - Blastomonas sp. RAC04 (part 2 of 9)
KEGG pathway blas01100
Organism: Blastomonas sp. RAC04 (Prokaryotes > Bacteria > Alphaproteobacteria > Blastomonas)
Derived from the reference map by orthology, which does not show that the pathway is active here.

Histidine biosynthesis, PRPP => histidine (module M00026, complete in this genome)
Step 4: 5-(5-Phospho-D-ribosylaminoformimino)-1-(5-phosphoribosyl)-imidazole-4-carboxamide <=> N-(5'-Phospho-D-1'-ribulosylformimino)-5-amino-1-(5''-phospho-D-ribosyl)-4-imidazolecarboxamide (R04640, EC 5.3.1.16). Catalysed by phosphoribosylformimino-5-aminoimidazole carboxamide ribotide isomerase: hisA (BSY18_1101).
Step 5: N-(5'-Phospho-D-1'-ribulosylformimino)-5-amino-1-(5''-phospho-D-ribosyl)-4-imidazolecarboxamide <=> D-erythro-1-(Imidazol-4-yl)glycerol 3-phosphate. N-(5'-Phospho-D-1'-ribulosylformimino)-5-amino-1-(5''-phospho-D-ribosyl)-4-imidazolecarboxamide + L-Glutamine <=> D-erythro-1-(Imidazol-4-yl)glycerol 3-phosphate + 1-(5'-Phosphoribosyl)-5-amino-4-imidazolecarboxamide + L-Glutamate (R04558, EC 4.3.2.10). Catalysed by imidazole glycerol-phosphate synthase subunit HisF: hisF (BSY18_1100); imidazole glycerol-phosphate synthase subunit HisH: hisH (BSY18_1102).
Step 6: D-erythro-1-(Imidazol-4-yl)glycerol 3-phosphate <=> 3-(Imidazol-4-yl)-2-oxopropyl phosphate. D-erythro-1-(Imidazol-4-yl)glycerol 3-phosphate <=> 3-(Imidazol-4-yl)-2-oxopropyl phosphate + H2O (R03457, EC 4.2.1.19). Catalysed by imidazoleglycerol-phosphate dehydratase: BSY18_1103.
Step 7: 3-(Imidazol-4-yl)-2-oxopropyl phosphate <=> L-Histidinol phosphate. L-Histidinol phosphate + 2-Oxoglutarate <=> 3-(Imidazol-4-yl)-2-oxopropyl phosphate + L-Glutamate (R03243, EC 2.6.1.9). Catalysed by histidinol-phosphate aminotransferase: hisC (BSY18_3218).
Step 8: L-Histidinol phosphate <=> L-Histidinol. L-Histidinol phosphate + H2O <=> L-Histidinol + Orthophosphate (R03013, EC 3.1.3.15). Catalysed by histidinol-phosphatase: hisN (BSY18_2785).
Step 9: L-Histidinol <=> L-Histidinal. L-Histidinol + NAD+ <=> L-Histidinal + NADH + H+ (R03012, EC 1.1.1.23). Catalysed by histidinol dehydrogenase: hisD (BSY18_1461).
Step 10: L-Histidinal <=> L-Histidine. L-Histidinal + H2O + NAD+ <=> L-Histidine + NADH + H+ (R01163, EC 1.1.1.23). Catalysed by histidinol dehydrogenase: hisD.

Lysine biosynthesis, succinyl-DAP pathway, aspartate => lysine (module M00016, complete in this genome)
Step 1: L-Aspartate <=> 4-Phospho-L-aspartate. ATP + L-Aspartate <=> ADP + 4-Phospho-L-aspartate (R00480, EC 2.7.2.4). Catalysed by aspartate kinase: BSY18_2218.
Step 2: 4-Phospho-L-aspartate <=> L-Aspartate 4-semialdehyde. L-Aspartate 4-semialdehyde + Orthophosphate + NADP+ <=> 4-Phospho-L-aspartate + NADPH + H+ (R02291, EC 1.2.1.11). Catalysed by aspartate-semialdehyde dehydrogenase: asd (BSY18_279).
Step 3: L-Aspartate 4-semialdehyde <=> (2S,4S)-4-Hydroxy-2,3,4,5-tetrahydrodipicolinate. L-Aspartate 4-semialdehyde + Pyruvate <=> (2S,4S)-4-Hydroxy-2,3,4,5-tetrahydrodipicolinate + H2O (R10147, EC 4.3.3.7). Catalysed by 4-hydroxy-tetrahydrodipicolinate synthase: dapA (BSY18_1437).
Step 4: (2S,4S)-4-Hydroxy-2,3,4,5-tetrahydrodipicolinate <=> 2,3,4,5-Tetrahydrodipicolinate. 2,3,4,5-Tetrahydrodipicolinate + NAD+ + H2O <=> (2S,4S)-4-Hydroxy-2,3,4,5-tetrahydrodipicolinate + NADH + H+ (R04198, EC 1.17.1.8). Catalysed by 4-hydroxy-tetrahydrodipicolinate reductase: dapB (BSY18_3267). Alternatively: 2,3,4,5-Tetrahydrodipicolinate + NADP+ + H2O <=> (2S,4S)-4-Hydroxy-2,3,4,5-tetrahydrodipicolinate + NADPH + H+ (R04199, EC 1.17.1.8). Catalysed by 4-hydroxy-tetrahydrodipicolinate reductase: dapB.
Step 5: 2,3,4,5-Tetrahydrodipicolinate <=> N-Succinyl-2-L-amino-6-oxoheptanedioate. Succinyl-CoA + 2,3,4,5-Tetrahydrodipicolinate + H2O <=> CoA + N-Succinyl-2-L-amino-6-oxoheptanedioate (R04365, EC 2.3.1.117). Catalysed by 2,3,4,5-tetrahydropyridine-2,6-dicarboxylate N-succinyltransferase: dapD (BSY18_3017).
Step 6: N-Succinyl-2-L-amino-6-oxoheptanedioate <=> N-Succinyl-LL-2,6-diaminoheptanedioate. N-Succinyl-LL-2,6-diaminoheptanedioate + 2-Oxoglutarate <=> N-Succinyl-2-L-amino-6-oxoheptanedioate + L-Glutamate (R04475, EC 2.6.1.17). Catalysed by acetylornithine/N-succinyldiaminopimelate aminotransferase: argD (BSY18_3542); N-succinyldiaminopimelate aminotransferase: BSY18_142.
Step 7: N-Succinyl-LL-2,6-diaminoheptanedioate <=> LL-2,6-Diaminoheptanedioate. N-Succinyl-LL-2,6-diaminoheptanedioate + H2O <=> Succinate + LL-2,6-Diaminoheptanedioate (R02734, EC 3.5.1.18). Catalysed by succinyl-diaminopimelate desuccinylase: dapE (BSY18_2789).
Step 8: LL-2,6-Diaminoheptanedioate <=> meso-2,6-Diaminoheptanedioate (R02735, EC 5.1.1.7). Catalysed by diaminopimelate epimerase: dapF (BSY18_270).
Step 9: meso-2,6-Diaminoheptanedioate <=> L-Lysine. meso-2,6-Diaminoheptanedioate <=> L-Lysine + CO2 (R00451, EC 4.1.1.20). Catalysed by diaminopimelate decarboxylase: lysA (BSY18_1151), BSY18_2084.

Deoxyribonucleotide biosynthesis, ADP/GDP/CDP/UDP => dATP/dGTP/dCTP/dUTP (module M00053, complete in this genome)
Step 1: ADP <=> dADP. dADP + Thioredoxin disulfide + H2O <=> Thioredoxin + ADP (R02017, EC 1.17.4.1). Catalysed by ribonucleoside-diphosphate reductase alpha chain: BSY18_2060; ribonucleoside-diphosphate reductase beta chain: BSY18_2062.
Step 2: dADP <=> dATP. ATP + dADP <=> ADP + dATP (R01137, EC 2.7.4.6). Catalysed by nucleoside-diphosphate kinase: BSY18_695.
Step 3: New starting compound: GDP <=> dGDP. dGDP + Thioredoxin disulfide + H2O <=> GDP + Thioredoxin (R02019, EC 1.17.4.1). Catalysed by ribonucleoside-diphosphate reductase alpha chain: BSY18_2060; ribonucleoside-diphosphate reductase beta chain: BSY18_2062.
Step 4: dGDP <=> dGTP. ATP + dGDP <=> ADP + dGTP (R01857, EC 2.7.4.6). Catalysed by nucleoside-diphosphate kinase: BSY18_695.
Step 5: New starting compound: CDP <=> dCDP. dCDP + Thioredoxin disulfide + H2O <=> Thioredoxin + CDP (R02024, EC 1.17.4.1). Catalysed by ribonucleoside-diphosphate reductase alpha chain: BSY18_2060; ribonucleoside-diphosphate reductase beta chain: BSY18_2062.
Step 6: dCDP <=> dCTP. ATP + dCDP <=> ADP + dCTP (R02326, EC 2.7.4.6). Catalysed by nucleoside-diphosphate kinase: BSY18_695.
Step 7: New starting compound: UDP <=> dUDP. dUDP + Thioredoxin disulfide + H2O <=> Thioredoxin + UDP (R02018, EC 1.17.4.1). Catalysed by ribonucleoside-diphosphate reductase alpha chain: BSY18_2060; ribonucleoside-diphosphate reductase beta chain: BSY18_2062.
Step 8: dUDP <=> dUTP. ATP + dUDP <=> ADP + dUTP (R02331, EC 2.7.4.6). Catalysed by nucleoside-diphosphate kinase: BSY18_695.

Gluconeogenesis, oxaloacetate => fructose-6P (module M00003, complete in this genome)
Step 1: Oxaloacetate <=> Phosphoenolpyruvate. ATP + Oxaloacetate <=> ADP + Phosphoenolpyruvate + CO2 (R00341, EC 4.1.1.49). Catalysed by phosphoenolpyruvate carboxykinase (ATP): pckA (BSY18_1599).
Step 2: Phosphoenolpyruvate <=> 2-Phospho-D-glycerate. 2-Phospho-D-glycerate <=> Phosphoenolpyruvate + H2O (R00658, EC 4.2.1.11). Catalysed by enolase 1/2/3: eno (BSY18_576).
Step 3: 2-Phospho-D-glycerate <=> 3-Phospho-D-glycerate (R01518, EC 5.4.2.11). Catalysed by 2,3-bisphosphoglycerate-dependent phosphoglycerate mutase: gpmA (BSY18_483).
Step 4: 3-Phospho-D-glycerate <=> 3-Phospho-D-glyceroyl phosphate. ATP + 3-Phospho-D-glycerate <=> ADP + 3-Phospho-D-glyceroyl phosphate (R01512, EC 2.7.2.3). Catalysed by phosphoglycerate kinase: BSY18_856.
Step 5: 3-Phospho-D-glyceroyl phosphate <=> D-Glyceraldehyde 3-phosphate. D-Glyceraldehyde 3-phosphate + Orthophosphate + NAD+ <=> 3-Phospho-D-glyceroyl phosphate + NADH + H+ (R01061, EC 1.2.1.12). Catalysed by glyceraldehyde 3-phosphate dehydrogenase (phosphorylating): gap (BSY18_855).
Step 6: D-Glyceraldehyde 3-phosphate <=> Glycerone phosphate (R01015, EC 5.3.1.1). Catalysed by triosephosphate isomerase (TIM): tpiA (BSY18_609).
Step 7: Glycerone phosphate + D-Glyceraldehyde 3-phosphate <=> D-Fructose 1,6-bisphosphate. D-Fructose 1,6-bisphosphate <=> Glycerone phosphate + D-Glyceraldehyde 3-phosphate (R01068, EC 4.1.2.13). Catalysed by fructose-bisphosphate aldolase, class I: BSY18_857.
Step 8: D-Fructose 1,6-bisphosphate <=> D-Fructose 6-phosphate. D-Fructose 1,6-bisphosphate + H2O <=> D-Fructose 6-phosphate + Orthophosphate (R00762, EC 3.1.3.11). Catalysed by fructose-1,6-bisphosphatase II / sedoheptulose-1,7-bisphosphatase: glpX (BSY18_511).

Shikimate pathway, phosphoenolpyruvate + erythrose-4P => chorismate (module M00022, complete in this genome)
Step 1: Phosphoenolpyruvate + D-Erythrose 4-phosphate <=> 2-Dehydro-3-deoxy-D-arabino-heptonate 7-phosphate. Phosphoenolpyruvate + D-Erythrose 4-phosphate + H2O <=> 2-Dehydro-3-deoxy-D-arabino-heptonate 7-phosphate + Orthophosphate (R01826, EC 2.5.1.54). Catalysed by 3-deoxy-7-phosphoheptulonate synthase: BSY18_108.
Step 2: 2-Dehydro-3-deoxy-D-arabino-heptonate 7-phosphate <=> 3-Dehydroquinate. 2-Dehydro-3-deoxy-D-arabino-heptonate 7-phosphate <=> 3-Dehydroquinate + Orthophosphate (R03083, EC 4.2.3.4). Catalysed by 3-dehydroquinate synthase: aroB (BSY18_1034).
Step 3: 3-Dehydroquinate <=> 3-Dehydroshikimate. 3-Dehydroquinate <=> 3-Dehydroshikimate + H2O (R03084, EC 4.2.1.10). Catalysed by 3-dehydroquinate dehydratase II: aroQ (BSY18_2685).
Step 4: 3-Dehydroshikimate <=> Shikimate. Shikimate + NADP+ <=> 3-Dehydroshikimate + NADPH + H+ (R02413, EC 1.1.1.25). Catalysed by shikimate dehydrogenase: aroE (BSY18_2991).
Step 5: Shikimate <=> Shikimate 3-phosphate. ATP + Shikimate <=> ADP + Shikimate 3-phosphate (R02412, EC 2.7.1.71). Catalysed by shikimate kinase: BSY18_1035.
Step 6: Shikimate 3-phosphate <=> 5-O-(1-Carboxyvinyl)-3-phosphoshikimate. Phosphoenolpyruvate + Shikimate 3-phosphate <=> Orthophosphate + 5-O-(1-Carboxyvinyl)-3-phosphoshikimate (R03460, EC 2.5.1.19). Catalysed by 3-phosphoshikimate 1-carboxyvinyltransferase: aroA (BSY18_3706).
Step 7: 5-O-(1-Carboxyvinyl)-3-phosphoshikimate <=> Chorismate. 5-O-(1-Carboxyvinyl)-3-phosphoshikimate <=> Chorismate + Orthophosphate (R01714, EC 4.2.3.5). Catalysed by chorismate synthase: aroC (BSY18_368).

UDP-MurNAc biosynthesis, Fru-6P => UDP-MurNAc (module M00995, complete in this genome)
Step 1: D-Fructose 6-phosphate <=> D-Glucosamine 6-phosphate. L-Glutamine + D-Fructose 6-phosphate <=> L-Glutamate + D-Glucosamine 6-phosphate (R00768, EC 2.6.1.16). Catalysed by glutamine---fructose-6-phosphate transaminase (isomerizing): glmS (BSY18_3045), glmS (BSY18_59).
Step 2: D-Glucosamine 6-phosphate <=> alpha-D-Glucosamine 1-phosphate. alpha-D-Glucosamine 1-phosphate <=> D-Glucosamine 6-phosphate (R02060, EC 5.4.2.10). Catalysed by phosphoglucosamine mutase: glmM (BSY18_261).
Step 3: alpha-D-Glucosamine 1-phosphate <=> N-Acetyl-alpha-D-glucosamine 1-phosphate. Acetyl-CoA + alpha-D-Glucosamine 1-phosphate <=> CoA + N-Acetyl-alpha-D-glucosamine 1-phosphate (R05332, EC 2.3.1.157). Catalysed by bifunctional UDP-N-acetylglucosamine pyrophosphorylase / glucosamine-1-phosphate N-acetyltransferase: glmU (BSY18_57).
Step 4: N-Acetyl-alpha-D-glucosamine 1-phosphate <=> UDP-N-acetyl-alpha-D-glucosamine. UTP + N-Acetyl-alpha-D-glucosamine 1-phosphate <=> Diphosphate + UDP-N-acetyl-alpha-D-glucosamine (R00416, EC 2.7.7.23). Catalysed by bifunctional UDP-N-acetylglucosamine pyrophosphorylase / glucosamine-1-phosphate N-acetyltransferase: glmU.
Step 5: UDP-N-acetyl-alpha-D-glucosamine <=> UDP-N-acetyl-3-(1-carboxyvinyl)-D-glucosamine. Phosphoenolpyruvate + UDP-N-acetyl-alpha-D-glucosamine <=> UDP-N-acetyl-3-(1-carboxyvinyl)-D-glucosamine + Orthophosphate (R00660, EC 2.5.1.7). Catalysed by UDP-N-acetylglucosamine 1-carboxyvinyltransferase: murA (BSY18_92).
Step 6: UDP-N-acetyl-3-(1-carboxyvinyl)-D-glucosamine <=> UDP-N-acetylmuramate. UDP-N-acetylmuramate + NAD+ <=> UDP-N-acetyl-3-(1-carboxyvinyl)-D-glucosamine + NADH + H+ (R03191, EC 1.3.1.98). Catalysed by UDP-N-acetylmuramate dehydrogenase: murB (BSY18_2145). Alternatively: UDP-N-acetylmuramate + NADP+ <=> UDP-N-acetyl-3-(1-carboxyvinyl)-D-glucosamine + NADPH + H+ (R03192, EC 1.3.1.98). Catalysed by UDP-N-acetylmuramate dehydrogenase: murB.

Tryptophan biosynthesis, chorismate => tryptophan (module M00023, complete in this genome)
Step 1: Chorismate <=> Anthranilate. Chorismate + Ammonia <=> Anthranilate + Pyruvate + H2O (R00985, EC 4.1.3.27). Catalysed by anthranilate synthase component I: BSY18_607; anthranilate synthase component II: BSY18_606. Alternatively: Chorismate + L-Glutamine <=> Anthranilate + Pyruvate + L-Glutamate (R00986, EC 4.1.3.27). Catalysed by anthranilate synthase component I: BSY18_607; anthranilate synthase component II: BSY18_606.
Step 2: Anthranilate <=> N-(5-Phospho-D-ribosyl)anthranilate. N-(5-Phospho-D-ribosyl)anthranilate + Diphosphate <=> Anthranilate + 5-Phospho-alpha-D-ribose 1-diphosphate (R01073, EC 2.4.2.18). Catalysed by anthranilate phosphoribosyltransferase: trpD (BSY18_605).
Step 3: N-(5-Phospho-D-ribosyl)anthranilate <=> 1-(2-Carboxyphenylamino)-1-deoxy-D-ribulose 5-phosphate (R03509, EC 5.3.1.24). Catalysed by phosphoribosylanthranilate isomerase: BSY18_3311.
Step 4: 1-(2-Carboxyphenylamino)-1-deoxy-D-ribulose 5-phosphate <=> Indoleglycerol phosphate. 1-(2-Carboxyphenylamino)-1-deoxy-D-ribulose 5-phosphate <=> Indoleglycerol phosphate + CO2 + H2O (R03508, EC 4.1.1.48). Catalysed by indole-3-glycerol phosphate synthase: BSY18_604.
Step 5: Indoleglycerol phosphate <=> L-Tryptophan. L-Serine + Indoleglycerol phosphate <=> L-Tryptophan + D-Glyceraldehyde 3-phosphate + H2O (R02722, EC 4.2.1.20). Catalysed by tryptophan synthase alpha chain: trpA (BSY18_3313); tryptophan synthase beta chain: trpB (BSY18_3312).

Glyoxylate cycle (module M00012, complete in this genome)
Step 1: Acetyl-CoA + Oxaloacetate <=> Citrate. Reaction R00351 (gltA, BSY18_3244), as in step 1 of module M00009.
Step 2: Citrate <=> cis-Aconitate. Reaction R01325 (acnA), as in step 2 of module M00009.
Step 3: cis-Aconitate <=> Isocitrate. Reaction R01900 (acnA), as in step 2 of module M00009.
Step 4: Isocitrate <=> Glyoxylate. Isocitrate <=> Succinate + Glyoxylate (R00479, EC 4.1.3.1). Catalysed by isocitrate/methylisocitrate lyase: BSY18_2299.
Step 5: Acetyl-CoA + Glyoxylate <=> (S)-Malate. (S)-Malate + CoA <=> Acetyl-CoA + H2O + Glyoxylate (R00472, EC 2.3.3.9). Catalysed by malate synthase: glcB (BSY18_1884).
Step 6: (S)-Malate <=> Oxaloacetate. Reaction R00342 (mdh), as in step 10 of module M00009.

Threonine biosynthesis, aspartate => homoserine => threonine (module M00018, complete in this genome)
Step 1: L-Aspartate <=> 4-Phospho-L-aspartate. Reaction R00480 (BSY18_2218), as in step 1 of module M00016.
Step 2: 4-Phospho-L-aspartate <=> L-Aspartate 4-semialdehyde. Reaction R02291 (asd), as in step 2 of module M00016.
Step 3: L-Aspartate 4-semialdehyde <=> L-Homoserine. L-Homoserine + NAD+ <=> L-Aspartate 4-semialdehyde + NADH + H+ (R01773, EC 1.1.1.3). Catalysed by homoserine dehydrogenase: BSY18_515. Alternatively: L-Homoserine + NADP+ <=> L-Aspartate 4-semialdehyde + NADPH + H+ (R01775, EC 1.1.1.3). Catalysed by homoserine dehydrogenase: BSY18_515.
Step 4: L-Homoserine <=> O-Phospho-L-homoserine. ATP + L-Homoserine <=> ADP + O-Phospho-L-homoserine (R01771, EC 2.7.1.39). Catalysed by homoserine kinase type II: thrB (BSY18_2119).
Step 5: O-Phospho-L-homoserine <=> L-Threonine. O-Phospho-L-homoserine + H2O <=> L-Threonine + Orthophosphate (R01466, EC 4.2.3.1). Catalysed by threonine synthase: thrC (BSY18_531).

Lycopene biosynthesis, geranylgeranyl-PP => lycopene (module M00097, complete in this genome)
Step 1: Geranylgeranyl diphosphate <=> Prephytoene diphosphate. 2 Geranylgeranyl diphosphate <=> Diphosphate + Prephytoene diphosphate (R02065, EC 2.5.1.32). Catalysed by 15-cis-phytoene synthase: BSY18_2755, BSY18_583.
Step 2: Prephytoene diphosphate <=> 15-cis-Phytoene. Prephytoene diphosphate <=> Diphosphate + 15-cis-Phytoene (R04218, EC 2.5.1.32). Catalysed by 15-cis-phytoene synthase: BSY18_2755, BSY18_583.
Step 3: 15-cis-Phytoene <=> 15,9'-dicis-Phytofluene. Reaction R09653. No gene is listed for this step.
Step 4: 15,9'-dicis-Phytofluene <=> 9,15,9'-tricis-zeta-Carotene. Reaction R09654. No gene is listed for this step.
Step 5: 9,15,9'-tricis-zeta-Carotene <=> 9,9'-dicis-zeta-Carotene. Reaction R09655. No gene is listed for this step.
Step 6: 9,9'-dicis-zeta-Carotene <=> 7,9,9'-tricis-Neurosporene. Reaction R09656. No gene is listed for this step.
Step 7: 7,9,9'-tricis-Neurosporene <=> 7,9,7',9'-tetracis-Lycopene. Reaction R09658. No gene is listed for this step.
Step 8: 7,9,7',9'-tetracis-Lycopene <=> Lycopene. Reaction R07512. No gene is listed for this step.
Step 9: From the product of step 2: 15-cis-Phytoene <=> all-trans-Phytofluene. 15-cis-Phytoene + Acceptor <=> all-trans-Phytofluene + Reduced acceptor (R09692, EC 1.3.99.28, 1.3.99.29, 1.3.99.31). Catalysed by phytoene desaturase: crtI (BSY18_2752).
Step 10: all-trans-Phytofluene <=> all-trans-zeta-Carotene. all-trans-Phytofluene + Acceptor <=> all-trans-zeta-Carotene + Reduced acceptor (R04787, EC 1.3.99.28, 1.3.99.29, 1.3.99.31). Catalysed by phytoene desaturase: crtI.
Step 11: all-trans-zeta-Carotene <=> all-trans-Neurosporene. all-trans-zeta-Carotene + Reduced acceptor + Oxygen <=> all-trans-Neurosporene + 2 H2O + Acceptor (R04798, EC 1.3.99.26, 1.3.99.28, 1.3.99.31). Catalysed by phytoene desaturase: crtI.
Step 12: all-trans-Neurosporene <=> Lycopene. all-trans-Neurosporene + Reduced acceptor + Oxygen <=> Lycopene + Acceptor + 2 H2O (R04800, EC 1.3.99.26, 1.3.99.31). Catalysed by phytoene desaturase: crtI.

Pyrimidine deoxyribonucleotide biosynthesis, UDP => dTTP (module M00938, complete in this genome)
Step 1: UDP <=> dUDP. Reaction R02018 (BSY18_2060, BSY18_2062), as in step 7 of module M00053.
Step 2: dUDP <=> dUTP. Reaction R02331 (BSY18_695), as in step 8 of module M00053.
Step 3: dUTP <=> dUMP. dUTP + H2O <=> dUMP + Diphosphate (R02100, EC 3.6.1.23). Catalysed by dUTP diphosphatase: dut (BSY18_2192).
Step 4: dUMP <=> dTMP. dUMP + 5,10-Methylenetetrahydrofolate <=> Dihydrofolate + dTMP (R02101, EC 2.1.1.45). Catalysed by thymidylate synthase: thyA (BSY18_844).
Step 5: dTMP <=> dTDP. ATP + dTMP <=> ADP + dTDP (R02094, EC 2.7.4.9). Catalysed by dTMP kinase: tmk (BSY18_1064).
Step 6: dTDP <=> dTTP. ATP + dTDP <=> ADP + dTTP (R02093, EC 2.7.4.6). Catalysed by nucleoside-diphosphate kinase: BSY18_695.

Adenine ribonucleotide degradation, AMP => Urate (module M00958, complete in this genome)
Step 1: AMP <=> IMP. Reaction R00181. No gene is listed for this step.
Step 2: IMP <=> Inosine. IMP + H2O <=> Inosine + Orthophosphate (R01126, EC 3.1.3.5). Catalysed by 5'/3'-nucleotidase: surE (BSY18_446).
Step 3: From the substrate of step 1: AMP <=> Adenosine. AMP + H2O <=> Adenosine + Orthophosphate (R00183, EC 3.1.3.5). Catalysed by 5'/3'-nucleotidase: surE.
Step 4: Adenosine <=> Inosine. Adenosine + H2O <=> Inosine + Ammonia (R01560, EC 3.5.4.4). Catalysed by purine-nucleoside/S-methyl-5'-thioadenosine phosphorylase / adenosine deaminase: BSY18_2618.
Step 5: Inosine <=> Hypoxanthine. Inosine + Orthophosphate <=> Hypoxanthine + alpha-D-Ribose 1-phosphate (R01863, EC 2.4.2.1). Catalysed by purine-nucleoside/S-methyl-5'-thioadenosine phosphorylase / adenosine deaminase: BSY18_2618.
Step 6: Hypoxanthine <=> Xanthine. Hypoxanthine + NAD+ + H2O <=> Xanthine + NADH + H+ (R01768, EC 1.17.1.4). Catalysed by xanthine dehydrogenase YagR molybdenum-binding subunit: BSY18_640; xanthine dehydrogenase YagS FAD-binding subunit: BSY18_641; xanthine dehydrogenase YagT iron-sulfur-binding subunit: BSY18_642.
Step 7: Xanthine <=> Urate. Xanthine + NAD+ + H2O <=> Urate + NADH + H+ (R02103, EC 1.17.1.4). Catalysed by xanthine dehydrogenase YagR molybdenum-binding subunit: BSY18_640; xanthine dehydrogenase YagS FAD-binding subunit: BSY18_641; xanthine dehydrogenase YagT iron-sulfur-binding subunit: BSY18_642.

Spirilloxanthin biosynthesis, bacteria, lycopene => spirilloxanthin (module M01039, complete in this genome)
Step 1: Lycopene <=> 1-Hydroxy-1,2-dihydrolycopene. Lycopene + H2O <=> 1-Hydroxy-1,2-dihydrolycopene (R07519, EC 4.2.1.131). Catalysed by carotenoid 1,2-hydratase: BSY18_2719.
Step 2: 1-Hydroxy-1,2-dihydrolycopene <=> 3,4-Dehydrorhodopin. 1-Hydroxy-1,2-dihydrolycopene + Acceptor <=> 3,4-Dehydrorhodopin + Reduced acceptor (R07520, EC 1.3.99.27). Catalysed by 1-hydroxycarotenoid 3,4-desaturase: crtI (BSY18_2718).
Step 3: 3,4-Dehydrorhodopin <=> Anhydrorhodovibrin. 3,4-Dehydrorhodopin + S-Adenosyl-L-methionine <=> Anhydrorhodovibrin + S-Adenosyl-L-homocysteine (R07521, EC 2.1.1.210). Catalysed by demethylspheroidene O-methyltransferase: BSY18_3553.
Step 4: Anhydrorhodovibrin <=> Rhodovibrin. Anhydrorhodovibrin + H2O <=> Rhodovibrin (R07522, EC 4.2.1.131). Catalysed by carotenoid 1,2-hydratase: BSY18_2719.
Step 5: Rhodovibrin <=> Hydroxyspirilloxanthin (R07523, EC 1.3.99.27). Catalysed by 1-hydroxycarotenoid 3,4-desaturase: crtI.
Step 6: Hydroxyspirilloxanthin <=> Spirilloxanthin. Hydroxyspirilloxanthin + S-Adenosyl-L-methionine <=> Spirilloxanthin + S-Adenosyl-L-homocysteine (R07524, EC 2.1.1.210). Catalysed by demethylspheroidene O-methyltransferase: BSY18_3553.

Ornithine biosynthesis, glutamate => ornithine (module M00028, complete in this genome)
Step 1: L-Glutamate <=> N-Acetyl-L-glutamate. Acetyl-CoA + L-Glutamate <=> CoA + N-Acetyl-L-glutamate (R00259, EC 2.3.1.1). Catalysed by glutamate N-acetyltransferase / amino-acid N-acetyltransferase: argJ (BSY18_1289).
Step 2: N-Acetyl-L-glutamate <=> N-Acetyl-L-glutamate 5-phosphate. ATP + N-Acetyl-L-glutamate <=> ADP + N-Acetyl-L-glutamate 5-phosphate (R02649, EC 2.7.2.8). Catalysed by acetylglutamate kinase: argB (BSY18_3184).
Step 3: N-Acetyl-L-glutamate 5-phosphate <=> N-Acetyl-L-glutamate 5-semialdehyde. N-Acetyl-L-glutamate 5-semialdehyde + Orthophosphate + NADP+ <=> N-Acetyl-L-glutamate 5-phosphate + NADPH + H+ (R03443, EC 1.2.1.38). Catalysed by N-acetyl-gamma-glutamyl-phosphate reductase: argC (BSY18_2015).
Step 4: N-Acetyl-L-glutamate 5-semialdehyde <=> N-Acetylornithine. N-Acetylornithine + 2-Oxoglutarate <=> N-Acetyl-L-glutamate 5-semialdehyde + L-Glutamate (R02283, EC 2.6.1.11). Catalysed by acetylornithine/N-succinyldiaminopimelate aminotransferase: argD.
Step 5: N-Acetylornithine <=> L-Ornithine. N-Acetylornithine + L-Glutamate <=> L-Ornithine + N-Acetyl-L-glutamate (R02282, EC 2.3.1.35). Catalysed by glutamate N-acetyltransferase / amino-acid N-acetyltransferase: argJ.

Guanine ribonucleotide biosynthesis, IMP => GDP,GTP (module M00050, complete in this genome)
Step 1: IMP <=> Xanthosine 5'-phosphate. IMP + NAD+ + H2O <=> Xanthosine 5'-phosphate + NADH + H+ (R01130, EC 1.1.1.205). Catalysed by IMP dehydrogenase: guaB (BSY18_1588).
Step 2: Xanthosine 5'-phosphate <=> GMP. ATP + Xanthosine 5'-phosphate + Ammonia <=> AMP + Diphosphate + GMP (R01230, EC 6.3.5.2). Catalysed by GMP synthase (glutamine-hydrolysing): guaA (BSY18_1088). Alternatively: ATP + Xanthosine 5'-phosphate + L-Glutamine + H2O <=> AMP + Diphosphate + GMP + L-Glutamate (R01231, EC 6.3.5.2). Catalysed by GMP synthase (glutamine-hydrolysing): guaA.
Step 3: GMP <=> GDP. ATP + GMP <=> ADP + GDP (R00332, EC 2.7.4.8). Catalysed by guanylate kinase: gmk (BSY18_1107).
Step 4: GDP <=> GTP. ATP + GDP <=> ADP + GTP (R00330, EC 2.7.4.6). Catalysed by nucleoside-diphosphate kinase: BSY18_695.

Pyrimidine ribonucleotide biosynthesis, UMP => UDP/UTP,CDP/CTP (module M00052, complete in this genome)
Step 1: UMP <=> UDP. ATP + UMP <=> ADP + UDP (R00158, EC 2.7.4.22). Catalysed by uridylate kinase: pyrH (BSY18_1421).
Step 2: UDP <=> UTP. ATP + UDP <=> ADP + UTP (R00156, EC 2.7.4.6). Catalysed by nucleoside-diphosphate kinase: BSY18_695.
Step 3: UTP <=> CTP. ATP + UTP + Ammonia <=> ADP + Orthophosphate + CTP (R00571, EC 6.3.4.2). Catalysed by CTP synthase: pyrG (BSY18_611). Alternatively: ATP + UTP + L-Glutamine + H2O <=> ADP + Orthophosphate + CTP + L-Glutamate (R00573, EC 6.3.4.2). Catalysed by CTP synthase: pyrG.
Step 4: CTP <=> CDP. ATP + CDP <=> ADP + CTP (R00570, EC 2.7.4.6). Catalysed by nucleoside-diphosphate kinase: BSY18_695.

Glucuronate degradation, glucuronate => pyruvate + glyceraldehyde-3P (module M00061, complete in this genome)
Step 1: D-Glucuronate <=> D-Fructuronate (R01482, EC 5.3.1.12). Catalysed by glucuronate isomerase: BSY18_154.
Step 2: D-Fructuronate <=> D-Mannonate. D-Mannonate + NAD+ <=> D-Fructuronate + NADH + H+ (R02454, EC 1.1.1.57). Catalysed by fructuronate reductase: BSY18_153.
Step 3: D-Mannonate <=> 2-Dehydro-3-deoxy-D-gluconate. D-Mannonate <=> 2-Dehydro-3-deoxy-D-gluconate + H2O (R05606, EC 4.2.1.8). Catalysed by mannonate dehydratase: BSY18_1349.
Step 4: 2-Dehydro-3-deoxy-D-gluconate <=> 2-Dehydro-3-deoxy-6-phospho-D-gluconate. ATP + 2-Dehydro-3-deoxy-D-gluconate <=> ADP + 2-Dehydro-3-deoxy-6-phospho-D-gluconate (R01541, EC 2.7.1.45). Catalysed by 2-dehydro-3-deoxygluconokinase: BSY18_3301.
Step 5: 2-Dehydro-3-deoxy-6-phospho-D-gluconate <=> Pyruvate + D-Glyceraldehyde 3-phosphate. 2-Dehydro-3-deoxy-6-phospho-D-gluconate <=> D-Glyceraldehyde 3-phosphate + Pyruvate (R05605, EC 4.1.2.14). Catalysed by 2-dehydro-3-deoxyphosphogluconate aldolase / (4S)-4-hydroxy-2-oxoglutarate aldolase: eda (BSY18_2083).

NAD biosynthesis, aspartate => quinolinate => NAD (module M00115, complete in this genome)
Step 1: L-Aspartate <=> Iminoaspartate. L-Aspartate + Oxygen <=> Iminoaspartate + Hydrogen peroxide (R00481, EC 1.4.3.16). Catalysed by L-aspartate oxidase: nadB (BSY18_2666).
Step 2: Iminoaspartate <=> Quinolinate. Quinolinate + 2 H2O + Orthophosphate <=> Iminoaspartate + Glycerone phosphate (R04292, EC 2.5.1.72). Catalysed by quinolinate synthase: nadA (BSY18_3257).
Step 3: Quinolinate <=> Nicotinate D-ribonucleotide. Nicotinate D-ribonucleotide + Diphosphate + CO2 <=> Quinolinate + 5-Phospho-alpha-D-ribose 1-diphosphate (R03348, EC 2.4.2.19). Catalysed by nicotinate-nucleotide pyrophosphorylase (carboxylating): BSY18_3648, nadC (BSY18_510).
Step 4: Nicotinate D-ribonucleotide <=> Deamino-NAD+. ATP + Nicotinate D-ribonucleotide <=> Diphosphate + Deamino-NAD+ (R03005, EC 2.7.7.18). Catalysed by nicotinate-nucleotide adenylyltransferase: nadD (BSY18_3644), BSY18_409.
Step 5: Deamino-NAD+ <=> NAD+. ATP + Deamino-NAD+ + Ammonia <=> AMP + Diphosphate + NAD+ (R00189, EC 6.3.1.5). Catalysed by NAD+ synthase: nadE (BSY18_2781).

Pentose phosphate pathway, non-oxidative phase, fructose-6P => ribose-5P (module M00007, complete in this genome)
Step 1: D-Fructose 6-phosphate + D-Glyceraldehyde 3-phosphate <=> D-Erythrose 4-phosphate + D-Xylulose 5-phosphate (R01067, EC 2.2.1.1). Catalysed by transketolase: tkt (BSY18_854).
Step 2: D-Erythrose 4-phosphate + D-Fructose 6-phosphate <=> Sedoheptulose 7-phosphate + D-Glyceraldehyde 3-phosphate. Sedoheptulose 7-phosphate + D-Glyceraldehyde 3-phosphate <=> D-Erythrose 4-phosphate + D-Fructose 6-phosphate (R08575, EC 2.2.1.2). Catalysed by transaldolase: fsa (BSY18_1542).
Step 3: Sedoheptulose 7-phosphate + D-Glyceraldehyde 3-phosphate <=> D-Ribose 5-phosphate + D-Xylulose 5-phosphate (R01641, EC 2.2.1.1). Catalysed by transketolase: tkt.
Step 4: D-Xylulose 5-phosphate <=> D-Ribulose 5-phosphate. D-Ribulose 5-phosphate <=> D-Xylulose 5-phosphate (R01529, EC 5.1.3.1). Catalysed by ribulose-phosphate 3-epimerase: rpe (BSY18_395).
Step 5: D-Ribulose 5-phosphate <=> D-Ribose 5-phosphate. D-Ribose 5-phosphate <=> D-Ribulose 5-phosphate (R01056, EC 5.3.1.6). Catalysed by ribose 5-phosphate isomerase B: rpiB (BSY18_2095).

Coenzyme A biosynthesis, pantothenate => CoA (module M00120, complete in this genome)
Step 1: Pantothenate <=> D-4'-Phosphopantothenate. ATP + Pantothenate <=> ADP + D-4'-Phosphopantothenate (R03018, EC 2.7.1.33). Catalysed by type III pantothenate kinase: coaX (BSY18_879).
Step 2: D-4'-Phosphopantothenate <=> (R)-4'-Phosphopantothenoyl-L-cysteine. CTP + D-4'-Phosphopantothenate + L-Cysteine <=> CMP + Diphosphate + (R)-4'-Phosphopantothenoyl-L-cysteine (R04231, EC 6.3.2.5). Catalysed by phosphopantothenoylcysteine decarboxylase / phosphopantothenate---cysteine ligase: coaBC (BSY18_2193).
Step 3: (R)-4'-Phosphopantothenoyl-L-cysteine <=> Pantetheine 4'-phosphate. (R)-4'-Phosphopantothenoyl-L-cysteine <=> Pantetheine 4'-phosphate + CO2 (R03269, EC 4.1.1.36). Catalysed by phosphopantothenoylcysteine decarboxylase / phosphopantothenate---cysteine ligase: coaBC.
Step 4: Pantetheine 4'-phosphate <=> Dephospho-CoA. ATP + Pantetheine 4'-phosphate <=> Diphosphate + Dephospho-CoA (R03035, EC 2.7.7.3). Catalysed by pantetheine-phosphate adenylyltransferase: coaD (BSY18_2071).
Step 5: Dephospho-CoA <=> CoA. ATP + Dephospho-CoA <=> ADP + CoA (R00130, EC 2.7.1.24). Catalysed by dephospho-CoA kinase: coaE (BSY18_2992).

Biotin biosynthesis, pimeloyl-ACP/CoA => biotin (module M00123, complete in this genome)
Step 1: Pimeloyl-[acyl-carrier protein] <=> 8-Amino-7-oxononanoate. Pimeloyl-[acyl-carrier protein] + L-Alanine <=> 8-Amino-7-oxononanoate + Acyl-carrier protein + CO2 (R10124, EC 2.3.1.47). Catalysed by 8-amino-7-oxononanoate synthase: BSY18_38.
Step 2: New starting compound: Pimeloyl-CoA <=> 8-Amino-7-oxononanoate. Pimeloyl-CoA + L-Alanine <=> 8-Amino-7-oxononanoate + CoA + CO2 (R03210, EC 2.3.1.47). Catalysed by 8-amino-7-oxononanoate synthase: BSY18_38.
Step 3: 8-Amino-7-oxononanoate <=> 7,8-Diaminononanoate. S-Adenosyl-L-methionine + 8-Amino-7-oxononanoate <=> S-Adenosyl-4-methylthio-2-oxobutanoate + 7,8-Diaminononanoate (R03231, EC 2.6.1.62). Catalysed by adenosylmethionine---8-amino-7-oxononanoate aminotransferase: bioA (BSY18_36).
Step 4: 7,8-Diaminononanoate <=> Dethiobiotin. ATP + 7,8-Diaminononanoate + CO2 <=> ADP + Orthophosphate + Dethiobiotin (R03182, EC 6.3.3.3). Catalysed by dethiobiotin synthetase: bioD (BSY18_37).
Step 5: Dethiobiotin <=> Biotin. Dethiobiotin + Sulfur donor + 2 S-Adenosyl-L-methionine + 2 e- + 2 H+ <=> Biotin + 2 L-Methionine + 2 5'-Deoxyadenosine (R01078, EC 2.8.1.6). Catalysed by biotin synthase: bioB (BSY18_1009).

Molybdenum cofactor biosynthesis, GTP => molybdenum cofactor (module M00880, complete in this genome)
Step 1: GTP <=> (8S)-3',8-Cyclo-7,8-dihydroguanosine 5'-triphosphate. GTP + S-Adenosyl-L-methionine + Reduced acceptor <=> (8S)-3',8-Cyclo-7,8-dihydroguanosine 5'-triphosphate + 5'-Deoxyadenosine + L-Methionine + Acceptor (R09394, EC 4.1.99.22). Catalysed by GTP 3',8-cyclase: moaA (BSY18_1262).
